Pathway: Metabolic pathways - Chlorella variabilis (part 10 of 10)
KEGG pathway cvr01100
Organism: Chlorella variabilis (Eukaryotes > Plants > Green algae > Trebouxiophyceae)
Projected from a reference pathway through KEGG orthologs, so not all of it need apply to this organism.

## Further reactions
* 4-Trimethylammoniobutanal <=> 4-Trimethylammoniobutanoate. 4-Trimethylammoniobutanal + NAD+ + H2O <=> 4-Trimethylammoniobutanoate + NADH + H+ (R03283, EC 1.2.1.3). Catalysed by aldehyde dehydrogenase (NAD+): CHLNCDRAFT_133364, CHLNCDRAFT_50233.
* 1D-myo-Inositol 3,4,5,6-tetrakisphosphate <=> 1D-myo-Inositol 1,3,4,5,6-pentakisphosphate. ATP + 1D-myo-Inositol 3,4,5,6-tetrakisphosphate <=> ADP + 1D-myo-Inositol 1,3,4,5,6-pentakisphosphate (R03479, EC 2.7.1.134). Catalysed by inositol-1,3,4-trisphosphate 5/6-kinase / inositol-tetrakisphosphate 1-kinase: CHLNCDRAFT_143754.
* 3'-AMP <=> Adenosine. 3'-AMP + H2O <=> Adenosine + Orthophosphate (R01562, EC 3.1.3.6). Catalysed by 5'/3'-nucleotidase: CHLNCDRAFT_137835.
* 3'-UMP <=> Uridine. 3'-UMP + H2O <=> Uridine + Orthophosphate (R01877, EC 3.1.3.6). Catalysed by 5'/3'-nucleotidase: CHLNCDRAFT_137835.
* Cyanate <=> Carbamate. Cyanate + H+ + HCO3- <=> CO2 + Carbamate (R03546, EC 4.2.1.104). Catalysed by cyanate lyase: CHLNCDRAFT_138362.
* Carbamate <=> Carbamoyl phosphate. ATP + Carbamate <=> ADP + Carbamoyl phosphate (R01395, EC 6.3.5.5). Catalysed by carbamoyl-phosphate synthase large subunit: CHLNCDRAFT_49120; carbamoyl-phosphate synthase small subunit: CHLNCDRAFT_18988.
* L-Selenocysteine <=> L-Alanine + Hydrogen selenide. L-Selenocysteine + Reduced acceptor <=> Hydrogen selenide + L-Alanine + Acceptor (R03599, EC 4.4.1.16). Catalysed by cysteine desulfurase / selenocysteine lyase: CHLNCDRAFT_34562.
* Hydrogen selenide <=> Selenophosphoric acid. ATP + Hydrogen selenide + H2O <=> AMP + Selenophosphoric acid + Orthophosphate (R03595, EC 2.7.9.3). Catalysed by selenide, water dikinase: CHLNCDRAFT_37165.
* Selenophosphoric acid <=> L-Selenocysteinyl-tRNA(Sec). O-Phosphoseryl-tRNA(Sec) + Selenophosphoric acid + H2O <=> L-Selenocysteinyl-tRNA(Sec) + 2 Orthophosphate (R08224, EC 2.9.1.2). Catalysed by O-phospho-L-seryl-tRNASec:L-selenocysteinyl-tRNA synthase: CHLNCDRAFT_19872.
* Linoleate <=> Phosphatidylcholine. Phosphatidylcholine + H2O <=> 1-Acyl-sn-glycero-3-phosphocholine + Linoleate (R07064, EC 3.1.1.4). Catalysed by secretory phospholipase A2: CHLNCDRAFT_142560; TAG lipase / steryl ester hydrolase / phospholipase A2 / LPA acyltransferase: CHLNCDRAFT_142167, CHLNCDRAFT_144397.
* Glutaminyl-tRNA <=> L-Glutamine. ATP + L-Glutamine + tRNA(Gln) <=> AMP + Diphosphate + Glutaminyl-tRNA (R03652, EC 6.1.1.18). Catalysed by glutaminyl-tRNA synthetase: CHLNCDRAFT_30027.
* Aminoacetone <=> Methylglyoxal. Aminoacetone + H2O + Oxygen <=> Methylglyoxal + Ammonia + Hydrogen peroxide (R02529, EC 1.4.3.21). Catalysed by primary-amine oxidase: CHLNCDRAFT_18415, CHLNCDRAFT_58054.
* Phylloquinone <=> Phylloquinol. Phylloquinone + NADH + H+ <=> Phylloquinol + NAD+ (R03816, EC 1.6.5.2). Catalysed by NAD(P)H dehydrogenase (quinone): CHLNCDRAFT_144498, CHLNCDRAFT_30702.
* Tryparedoxin <=> Tryparedoxin disulfide. 2'-Deoxyribonucleoside diphosphate + Tryparedoxin disulfide + H2O <=> Ribonucleoside diphosphate + Tryparedoxin (R08363, EC 1.17.4.1). Catalysed by ribonucleoside-diphosphate reductase subunit M1: CHLNCDRAFT_32953; ribonucleoside-diphosphate reductase subunit M2: CHLNCDRAFT_10712, CHLNCDRAFT_34102, CHLNCDRAFT_57791.
* Protein lysine <=> Protein N6-methyl-L-lysine. Protein lysine + S-Adenosyl-L-methionine <=> Protein N6-methyl-L-lysine + S-Adenosyl-L-homocysteine (R03875, EC 2.1.1.354, 2.1.1.357). Catalysed by [histone H3]-lysine36 N-dimethyltransferase SETMAR: CHLNCDRAFT_137958; [histone H3]-lysine4 N-trimethyltransferase ATXR3: CHLNCDRAFT_142939.
* Protein N6-methyl-L-lysine <=> Protein N6,N6-dimethyl-L-lysine. S-Adenosyl-L-methionine + Protein N6-methyl-L-lysine <=> S-Adenosyl-L-homocysteine + Protein N6,N6-dimethyl-L-lysine (R04866, EC 2.1.1.354, 2.1.1.357). Catalysed by [histone H3]-lysine36 N-dimethyltransferase SETMAR: CHLNCDRAFT_137958; [histone H3]-lysine4 N-trimethyltransferase ATXR3: CHLNCDRAFT_142939.
* Protein N6,N6-dimethyl-L-lysine <=> Protein N6,N6,N6-trimethyl-L-lysine. S-Adenosyl-L-methionine + Protein N6,N6-dimethyl-L-lysine <=> S-Adenosyl-L-homocysteine + Protein N6,N6,N6-trimethyl-L-lysine (R04867, EC 2.1.1.354). Catalysed by [histone H3]-lysine4 N-trimethyltransferase ATXR3: CHLNCDRAFT_142939.
* Glutaminyl-tRNA <=> L-Glutamyl-tRNA(Gln). Glutaminyl-tRNA + L-Glutamate + Orthophosphate + ADP <=> L-Glutamyl-tRNA(Gln) + L-Glutamine + ATP + H2O (R03905, EC 6.3.5.7). Catalysed by aspartyl-tRNA(Asn)/glutamyl-tRNA(Gln) amidotransferase subunit A: CHLNCDRAFT_56360; aspartyl-tRNA(Asn)/glutamyl-tRNA(Gln) amidotransferase subunit B: CHLNCDRAFT_50146; aspartyl-tRNA(Asn)/glutamyl-tRNA(Gln) amidotransferase subunit C: CHLNCDRAFT_15467.
* 3'-CMP <=> Cytidine. 3'-CMP + H2O <=> Cytidine + Orthophosphate (R02370, EC 3.1.3.6). Catalysed by 5'/3'-nucleotidase: CHLNCDRAFT_137835.
* 2-Acyl-1-alkyl-sn-glycero-3-phosphate <=> 1-Alkyl-2-acylglycerol. 2-Acyl-1-alkyl-sn-glycero-3-phosphate + H2O <=> 1-Alkyl-2-acylglycerol + Orthophosphate (R04162, EC 3.1.3.4). Catalysed by phospholipid phosphatase: CHLNCDRAFT_136211.
* Globoside <=> alpha-D-Galactosyl-(1->4)-beta-D-galactosyl-(1->4)-beta-D-glucosyl-(1<->1)-ceramide. alpha-D-Galactosyl-(1->4)-beta-D-galactosyl-(1->4)-beta-D-glucosyl-(1<->1)-ceramide + N-Acetyl-D-galactosamine <=> Globoside + H2O (R04184, EC 3.2.1.52). Catalysed by hexosaminidase: CHLNCDRAFT_140700, CHLNCDRAFT_141982, CHLNCDRAFT_58755.
* alpha-D-Galactosyl-(1->4)-beta-D-galactosyl-(1->4)-beta-D-glucosyl-(1<->1)-ceramide <=> Lactosylceramide. alpha-D-Galactosyl-(1->4)-beta-D-galactosyl-(1->4)-beta-D-glucosyl-(1<->1)-ceramide + H2O <=> D-Galactose + Lactosylceramide (R03618, EC 3.2.1.22). Catalysed by alpha-galactosidase: CHLNCDRAFT_137182, CHLNCDRAFT_26028, CHLNCDRAFT_35902, CHLNCDRAFT_8622.
* 2-Methylbut-2-enoyl-CoA <=> (S)-2-Methylbutanoyl-CoA. (S)-2-Methylbutanoyl-CoA + Acceptor <=> 2-Methylbut-2-enoyl-CoA + Reduced acceptor (R03172, EC 1.3.8.7). Catalysed by acyl-CoA dehydrogenase: CHLNCDRAFT_138837.
* 2-Aminoethylphosphonate <=> CMP-2-aminoethylphosphonate. CTP + 2-Aminoethylphosphonate <=> Diphosphate + CMP-2-aminoethylphosphonate (R04247, EC 2.7.7.14). Catalysed by ethanolamine-phosphate cytidylyltransferase: CHLNCDRAFT_25204.
* CMP-2-aminoethylphosphonate <=> Diacylglyceryl-2-aminoethylphosphonate. CMP-2-aminoethylphosphonate + 1,2-Diacyl-sn-glycerol <=> CMP + Diacylglyceryl-2-aminoethylphosphonate (R04920, EC 2.7.8.1). Catalysed by ethanolaminephosphotransferase: CHLNCDRAFT_57872.
* O-1-Alk-1-enyl-2-acyl-sn-glycero-3-phosphoethanolamine <=> 1-Alkenyl-2-acylglycerol. O-1-Alk-1-enyl-2-acyl-sn-glycero-3-phosphoethanolamine + CMP <=> 1-Alkenyl-2-acylglycerol + CDP-ethanolamine (R07384, EC 2.7.8.1). Catalysed by ethanolaminephosphotransferase: CHLNCDRAFT_57872.
* D-Galactosyl-N-acetyl-D-galactosaminyl-(N-acetylneuraminyl)-D-galactosyl-D-glucosylceramide <=> N-Acetyl-D-galactosaminyl-(N-acetylneuraminyl)-D-galactosyl-D-glucosylceramide. D-Galactosyl-N-acetyl-D-galactosaminyl-(N-acetylneuraminyl)-D-galactosyl-D-glucosylceramide + H2O <=> N-Acetyl-D-galactosaminyl-(N-acetylneuraminyl)-D-galactosyl-D-glucosylceramide + D-Galactose (R04633, EC 3.2.1.23). Catalysed by beta-galactosidase: CHLNCDRAFT_59088.
* N-Acetyl-D-galactosaminyl-(N-acetylneuraminyl)-D-galactosyl-D-glucosylceramide <=> GM3. N-Acetyl-D-galactosaminyl-(N-acetylneuraminyl)-D-galactosyl-D-glucosylceramide + H2O <=> GM3 + N-Acetyl-D-galactosamine (R04586, EC 3.2.1.52). Catalysed by hexosaminidase: CHLNCDRAFT_140700, CHLNCDRAFT_141982, CHLNCDRAFT_58755.
* 5-Hydroxyindoleacetaldehyde <=> 5-Hydroxyindoleacetate. 5-Hydroxyindoleacetaldehyde + NAD+ + H2O <=> 5-Hydroxyindoleacetate + H+ + NADH (R04903, EC 1.2.1.3). Catalysed by aldehyde dehydrogenase (NAD+): CHLNCDRAFT_133364, CHLNCDRAFT_50233.
* 5-Hydroxykynurenamine <=> 5-Hydroxykynurenine. 5-Hydroxykynurenamine + CO2 <=> 5-Hydroxykynurenine (R04909, EC 4.1.1.28). Catalysed by aromatic-L-amino-acid/L-tryptophan decarboxylase: CHLNCDRAFT_141314.
* L-Selenocysteine <=> L-Selenocystathionine. O-Phosphorylhomoserine + L-Selenocysteine <=> L-Selenocystathionine + Orthophosphate (R04944, EC 2.5.1.48). Catalysed by cystathionine gamma-synthase: CHLNCDRAFT_24830.
* L-Selenocystathionine <=> Selenohomocysteine. L-Selenocystathionine + H2O <=> Selenohomocysteine + Ammonia + Pyruvate (R04941, EC 4.4.1.13). Catalysed by cysteine-S-conjugate beta-lyase: CHLNCDRAFT_48545.
* Selenohomocysteine <=> L-Selenomethionine. Selenohomocysteine + 5-Methyltetrahydropteroyltri-L-glutamate <=> L-Selenomethionine + Tetrahydropteroyltri-L-glutamate (R09365, EC 2.1.1.13, 2.1.1.14). Catalysed by 5-methyltetrahydrofolate--homocysteine methyltransferase: CHLNCDRAFT_36916, CHLNCDRAFT_37749, CHLNCDRAFT_55718; 5-methyltetrahydropteroyltriglutamate--homocysteine methyltransferase: CHLNCDRAFT_141995.
* L-Selenomethionine <=> Methaneselenol. L-Selenomethionine + H2O <=> Methaneselenol + Ammonia + 2-Oxobutanoate (R04770, EC 4.4.1.11). Catalysed by methionine-gamma-lyase: CHLNCDRAFT_35132.
* L-Selenomethionine <=> Selenomethionyl-tRNA(Met). ATP + L-Selenomethionine + tRNA(Met) <=> AMP + Diphosphate + Selenomethionyl-tRNA(Met) (R04773, EC 6.1.1.10). Catalysed by methionyl-tRNA synthetase: CHLNCDRAFT_31569, CHLNCDRAFT_58789.
* L-Selenocysteine <=> L-Selenocystathionine. O-Succinyl-L-homoserine + L-Selenocysteine <=> L-Selenocystathionine + Succinate (R04946, EC 2.5.1.48). Catalysed by cystathionine gamma-synthase: CHLNCDRAFT_24830.
* GA1 <=> GA2. GA1 + H2O <=> GA2 + D-Galactose (R05112, EC 3.2.1.23). Catalysed by beta-galactosidase: CHLNCDRAFT_59088.
* GA2 <=> Lactosylceramide. GA2 + H2O <=> Lactosylceramide + N-Acetyl-D-galactosamine (R03492, EC 3.2.1.52). Catalysed by hexosaminidase: CHLNCDRAFT_140700, CHLNCDRAFT_141982, CHLNCDRAFT_58755.
* Guanosine 3'-phosphate <=> Guanosine. Guanosine 3'-phosphate + H2O <=> Guanosine + Orthophosphate (R02148, EC 3.1.3.6). Catalysed by 5'/3'-nucleotidase: CHLNCDRAFT_137835.
* trans-3-Chloroacrylic acid <=> trans-3-Chloroallyl aldehyde. trans-3-Chloroallyl aldehyde + H2O <=> trans-3-Chloroacrylic acid + 2 H+ (R05237, EC 1.2.1.3). Catalysed by aldehyde dehydrogenase (NAD+): CHLNCDRAFT_133364, CHLNCDRAFT_50233.
* trans-3-Chloroallyl aldehyde <=> trans-3-Chloro-2-propene-1-ol. trans-3-Chloro-2-propene-1-ol + NAD+ <=> trans-3-Chloroallyl aldehyde + NADH + H+ (R05233, EC 1.1.1.1). Catalysed by S-(hydroxymethyl)glutathione dehydrogenase / alcohol dehydrogenase: CHLNCDRAFT_133453.
* cis-3-Chloroacrylic acid <=> cis-3-Chloroallyl aldehyde. cis-3-Chloroallyl aldehyde + H2O <=> cis-3-Chloroacrylic acid + 2 H+ (R05238, EC 1.2.1.3). Catalysed by aldehyde dehydrogenase (NAD+): CHLNCDRAFT_133364, CHLNCDRAFT_50233.
* cis-3-Chloroallyl aldehyde <=> cis-3-Chloro-2-propene-1-ol. cis-3-Chloro-2-propene-1-ol + NAD+ <=> cis-3-Chloroallyl aldehyde + NADH + H+ (R05234, EC 1.1.1.1). Catalysed by S-(hydroxymethyl)glutathione dehydrogenase / alcohol dehydrogenase: CHLNCDRAFT_133453.
* Chloroacetic acid <=> Chloroacetaldehyde. Chloroacetaldehyde + NAD+ + H2O <=> Chloroacetic acid + NADH + H+ (R05286, EC 1.2.1.3). Catalysed by aldehyde dehydrogenase (NAD+): CHLNCDRAFT_133364, CHLNCDRAFT_50233.
* 1-(1-Alkenyl)-sn-glycero-3-phosphoethanolamine <=> O-1-Alk-1-enyl-2-acyl-sn-glycero-3-phosphoethanolamine. O-1-Alk-1-enyl-2-acyl-sn-glycero-3-phosphoethanolamine + H2O <=> 1-(1-Alkenyl)-sn-glycero-3-phosphoethanolamine + Carboxylate (R07379, EC 3.1.1.4). Catalysed by secretory phospholipase A2: CHLNCDRAFT_142560; TAG lipase / steryl ester hydrolase / phospholipase A2 / LPA acyltransferase: CHLNCDRAFT_142167, CHLNCDRAFT_144397.
* 9-cis-Retinol <=> 9-cis-Retinal. 9-cis-Retinol + NADP+ <=> 9-cis-Retinal + NADPH + H+ (R08383, EC 1.1.1.-). Catalysed by dehydrogenase/reductase SDR family member 4: CHLNCDRAFT_58302.
* N-Acetyl-D-galactosamine <=> N-Acetyl-alpha-D-galactosamine 1-phosphate. N-Acetyl-D-galactosamine + ATP <=> N-Acetyl-alpha-D-galactosamine 1-phosphate + ADP (R08967, EC 2.7.1.157). Catalysed by N-acetylgalactosamine kinase: CHLNCDRAFT_57327.
* 7(1)-Hydroxychlorophyll a <=> Chlorophyll b. 7(1)-Hydroxychlorophyll a + NAD+ <=> Chlorophyll b + NADH + H+ (R09069, EC 1.1.1.294). Catalysed by chlorophyll(ide) b reductase: CHLNCDRAFT_33893, CHLNCDRAFT_57711.
* Chlorophyll b <=> Chlorophyllide b. Chlorophyllide b + Phytyl diphosphate <=> Chlorophyll b + Diphosphate (R09067, EC 2.5.1.62). Catalysed by chlorophyll/bacteriochlorophyll a synthase: CHLNCDRAFT_34863.
* 7(1)-Hydroxychlorophyll a <=> Chlorophyll b. 7(1)-Hydroxychlorophyll a + NADP+ <=> Chlorophyll b + NADPH + H+ (R09070, EC 1.1.1.294). Catalysed by chlorophyll(ide) b reductase: CHLNCDRAFT_33893, CHLNCDRAFT_57711.
* 7(1)-Hydroxychlorophyll a <=> Chlorophyll a. 7(1)-Hydroxychlorophyll a + 2 Reduced ferredoxin + 2 H+ <=> Chlorophyll a + 2 Oxidized ferredoxin + H2O (R09071, EC 1.17.7.2). Catalysed by 7-hydroxymethyl chlorophyll a reductase: CHLNCDRAFT_55433.
* Leukotriene C4 <=> Leukotriene D4. Leukotriene C4 + H2O <=> Leukotriene D4 + L-Glutamate (R09875, EC 3.4.19.14). Catalysed by gamma-glutamyltranspeptidase / glutathione hydrolase / leukotriene-C4 hydrolase: CHLNCDRAFT_141865.
* Linamarin <=> Acetone cyanohydrin. Linamarin + H2O <=> Acetone cyanohydrin + beta-D-Glucose (R10040, EC 3.2.1.21). Catalysed by beta-glucosidase: CHLNCDRAFT_50621.
* Very-long-chain (3R)-3-hydroxyacyl-CoA <=> Very-long-chain 3-oxoacyl-CoA. Very-long-chain (3R)-3-hydroxyacyl-CoA + NADP+ <=> Very-long-chain 3-oxoacyl-CoA + NADPH + H+ (R10826, EC 1.1.1.330). Catalysed by 17beta-estradiol 17-dehydrogenase / very-long-chain 3-oxoacyl-CoA reductase: CHLNCDRAFT_56728.
* Very-long-chain (3R)-3-hydroxyacyl-CoA <=> Very-long-chain trans-2,3-dehydroacyl-CoA. Very-long-chain (3R)-3-hydroxyacyl-CoA <=> Very-long-chain trans-2,3-dehydroacyl-CoA + H2O (R10827, EC 4.2.1.134). Catalysed by very-long-chain (3R)-3-hydroxyacyl-CoA dehydratase: CHLNCDRAFT_137564, CHLNCDRAFT_143333.
* L-Allothreonine <=> L-2-Amino-3-oxobutanoic acid. L-Allothreonine + NADP+ <=> L-2-Amino-3-oxobutanoic acid + NADPH + H+ (R10851, EC 1.1.1.381). Catalysed by 3-hydroxy acid dehydrogenase / malonic semialdehyde reductase: CHLNCDRAFT_53139.
* (S)-2-Aminobutanoate <=> 2-Oxobutanoate. (S)-2-Aminobutanoate + 2-Oxoglutarate <=> 2-Oxobutanoate + L-Glutamate (R10991, EC 2.6.1.42). Catalysed by branched-chain amino acid aminotransferase: CHLNCDRAFT_137805, CHLNCDRAFT_28349, CHLNCDRAFT_57448.
* (S)-2-Aminobutanoate <=> 2-Oxobutanoate. L-Alanine + 2-Oxobutanoate <=> Pyruvate + (S)-2-Aminobutanoate (R10992, EC 2.6.1.44). Catalysed by alanine-glyoxylate transaminase / (R)-3-amino-2-methylpropionate-pyruvate transaminase: CHLNCDRAFT_143782.
* (S)-2-Aminobutanoate <=> gamma-L-Glutamyl-L-2-aminobutyrate. ATP + L-Glutamate + (S)-2-Aminobutanoate <=> ADP + Orthophosphate + gamma-L-Glutamyl-L-2-aminobutyrate (R10993, EC 6.3.2.2). Catalysed by glutamate---cysteine ligase: CHLNCDRAFT_26566.
* gamma-L-Glutamyl-L-2-aminobutyrate <=> Ophthalmate. ATP + gamma-L-Glutamyl-L-2-aminobutyrate + Glycine <=> ADP + Orthophosphate + Ophthalmate (R10994, EC 6.3.2.3). Catalysed by glutathione synthase: CHLNCDRAFT_9965.
* 1-Phosphatidyl-1D-myo-inositol 3,5-bisphosphate <=> 1-Phosphatidyl-1D-myo-inositol 3-phosphate. 1-Phosphatidyl-1D-myo-inositol 3,5-bisphosphate + H2O <=> 1-Phosphatidyl-1D-myo-inositol 3-phosphate + Orthophosphate (R12124, EC 3.1.3.-). Catalysed by phosphatidylinositol 3,5-bisphosphate 5-phosphatase: CHLNCDRAFT_18787.
* Polyprenol <=> Dolichol. Dolichol + NADP+ <=> Polyprenol + NADPH + H+ (R12299, EC 1.3.1.94). Catalysed by 3-oxo-5-alpha-steroid 4-dehydrogenase 3 / polyprenol reductase: CHLNCDRAFT_135620.
* Dolichol <=> Dolichyl phosphate. CTP + Dolichol <=> CDP + Dolichyl phosphate (R01018, EC 2.7.1.108). Catalysed by dolichol kinase: CHLNCDRAFT_138551.
* Dolichal <=> ditrans,polycis-Polyprenal. Dolichal + NADP+ <=> ditrans,polycis-Polyprenal + NADPH + H+ (R13444, EC 1.3.1.94). Catalysed by 3-oxo-5-alpha-steroid 4-dehydrogenase 3 / polyprenol reductase: CHLNCDRAFT_135620.
* C22966 <=> C22967. C22966 + H2O <=> C22967 + Unsaturated fatty acid (R13395, EC 3.1.1.-). Catalysed by post-GPI attachment to proteins factor 3: CHLNCDRAFT_26223.
* Triuret <=> 1-Carboxybiuret. Triuret + H2O <=> 1-Carboxybiuret + Ammonia (R13636, EC 3.5.2.-). Catalysed by triuret hydrolase: CHLNCDRAFT_23353.
* Acyl-[acyl-carrier protein] + Malonyl-[acyl-carrier protein] <=> 3-Oxoacyl-[acyl-carrier protein] + CO2 + Acyl-carrier protein (R02768, EC 2.3.1.179). Catalysed by 3-oxoacyl-[acyl-carrier-protein] synthase II: CHLNCDRAFT_27559, CHLNCDRAFT_31085, CHLNCDRAFT_59740.

## Other genes on the map
* CHLNCDRAFT_36997: hypothetical protein [K00411; EC 7.1.1.8]
* cob (OJ20_p22): apocytochrome b [K00412]
* CHLNCDRAFT_58381: hypothetical protein [K00413]
* CHLNCDRAFT_35029: hypothetical protein [K00416]
* CHLNCDRAFT_33822: hypothetical protein [K00417]
* CHLNCDRAFT_34160: hypothetical protein [K00507; EC 1.14.19.1]
* CHLNCDRAFT_133797: hypothetical protein [K01535; EC 7.1.2.1]
* CHLNCDRAFT_37518: hypothetical protein [K01535; EC 7.1.2.1]
* atpI (ChvaP_p074): ATP synthase CF0 A subunit [K02108]
* CHLNCDRAFT_32746: hypothetical protein [K02109]
* atpF (ChvaP_p076): CF0 subunit I of ATP synthase [K02109]
* atp8 (OJ20_p05): ATP synthase F0 subunit 8 [K02109]
* atpH (ChvaP_p075): ATP synthase CF0 C subunit [K02110]
* atpA (ChvaP_p077): ATP synthase CF1 alpha subunit [K02111; EC 7.1.2.2, 7.2.2.1]
* atpB (ChvaP_p078): ATP synthase CF1 beta subunit [K02112; EC 7.1.2.2, 7.2.2.1]
* CHLNCDRAFT_138755: hypothetical protein [K02113]
* atpE (ChvaP_p079): ATP synthase CF1 epsilon subunit [K02114]
* CHLNCDRAFT_145385: hypothetical protein [K02115]
* atp6 (OJ20_p24): ATP synthase F0 subunit 6 [K02126]
* atp9 (OJ20_p29): ATP synthase F0 subunit 9 [K02128]
* atp1 (OJ20_p10): ATP synthase F1 subunit alpha [K02132]
* CHLNCDRAFT_141119: hypothetical protein [K02133; EC 7.1.2.2]
* CHLNCDRAFT_48298: hypothetical protein [K02135]
* CHLNCDRAFT_32096: hypothetical protein [K02136]
* CHLNCDRAFT_35784: hypothetical protein [K02137]
* CHLNCDRAFT_56064: hypothetical protein [K02138]
* CHLNCDRAFT_137355: hypothetical protein [K02140]
* CHLNCDRAFT_32265: hypothetical protein [K02144]
* CHLNCDRAFT_56410: V-type H+ ATPase subunit A [K02145; EC 7.1.2.2]
* CHLNCDRAFT_138366: hypothetical protein [K02146]
* CHLNCDRAFT_56195: hypothetical protein [K02147]
* CHLNCDRAFT_35880: hypothetical protein [K02148]
* CHLNCDRAFT_36776: hypothetical protein [K02149]
* CHLNCDRAFT_56248: hypothetical protein [K02150]
* CHLNCDRAFT_48752: hypothetical protein [K02151]
* CHLNCDRAFT_57605: hypothetical protein [K02152]
* CHLNCDRAFT_135458: hypothetical protein [K02153]
* CHLNCDRAFT_34870: hypothetical protein [K02154]
* CHLNCDRAFT_30996: hypothetical protein [K02155]
* cox1 (OJ20_p01): cytochrome c oxidase subunit 1 [K02256; EC 7.1.1.9]
* CHLNCDRAFT_31751: hypothetical protein [K02258]
* cox2 (OJ20_p06): cytochrome c oxidase subunit 2 [K02261]
* cox3 (OJ20_p07): cytochrome c oxidase subunit 3 [K02262]
* CHLNCDRAFT_57351: hypothetical protein [K02265]
* CHLNCDRAFT_142490: hypothetical protein [K02266]
* CHLNCDRAFT_138570: hypothetical protein [K02267]
* CHLNCDRAFT_138605: hypothetical protein [K02267]
* CHLNCDRAFT_6736: hypothetical protein [K02564; EC 3.5.99.6]
* petA (ChvaP_p065): component of cytochrome b6/f complex [K02634]
* petB (ChvaP_p034): cytochrome b6 [K02635]
* petD (ChvaP_p033): cytochrome b6/f complex subunit IV [K02637]
* CHLNCDRAFT_48299: hypothetical protein [K02638]
* CHLNCDRAFT_138861: hypothetical protein [K02639]
* CHLNCDRAFT_14186: hypothetical protein [K02639]
* CHLNCDRAFT_15322: hypothetical protein [K02639]
* CHLNCDRAFT_21597: hypothetical protein [K02639]
* CHLNCDRAFT_34552: hypothetical protein [K02639]
* petG (ChvaP_p067): subunit V of cytochrome b6/f complex [K02640]
* CHLNCDRAFT_35035: hypothetical protein [K02641; EC 1.18.1.2]
* CHLNCDRAFT_35549: hypothetical protein [K02692]
* CHLNCDRAFT_36926: hypothetical protein [K02693]
* CHLNCDRAFT_29874: hypothetical protein [K02694]
* CHLNCDRAFT_140851: hypothetical protein [K02695]
* psaI (ChvaP_p001): subunit VIII of photosystem I [K02696]
* psaJ (ChvaP_p043): subunit IX of photosystem I [K02697]
* CHLNCDRAFT_136967: hypothetical protein [K02698]
* CHLNCDRAFT_32796: hypothetical protein [K02699]
* psaM (ChvaP_p012): M polypeptide of photosystem I [K02700]
* CHLNCDRAFT_32470: hypothetical protein [K02701]
* psbB (ChvaP_p036): photosystem II 47 kDa protein [K02704]
* psbC (ChvaP_p069): photosystem II 44 kDa protein [K02705]
* psbE (ChvaP_p005): cytochrome b559 alpha subunit of photosystem II [K02707]
* psbF (ChvaP_p006): cytochrome b559 beta subunit of photosystem II [K02708]
* psbH (ChvaP_p039): photosystem II protein H [K02709]
* psbI (ChvaP_p072): photosystem II protein I [K02710]
* psbJ (ChvaP_p008): J protein of photosystem II [K02711]
* psbK (ChvaP_p014): K protein of photosystem II [K02712]
* psbL (ChvaP_p007): L protein of photosystem II [K02713]
* psbM (ChvaP_p040): M protein of photosystem II [K02714]
* CHLNCDRAFT_22722: hypothetical protein [K02716]
* CHLNCDRAFT_32868: hypothetical protein [K02716]
* CHLNCDRAFT_13502: hypothetical protein [K02717]
* CHLNCDRAFT_139312: hypothetical protein [K02717]
* psbT (ChvaP_p037): photosystem II protein T [K02718]
* CHLNCDRAFT_134219: hypothetical protein [K02723]
* psbZ (ChvaP_p009): Z protein of photosystem II [K02724]
* CHLNCDRAFT_35273: hypothetical protein [K03541]
* CHLNCDRAFT_140514: hypothetical protein [K03542]
* CHLNCDRAFT_35077: hypothetical protein [K03661]
* CHLNCDRAFT_26122: hypothetical protein [K03689]
* CHLNCDRAFT_140737: hypothetical protein [K03885; EC 1.6.5.9]
* CHLNCDRAFT_143182: hypothetical protein [K03885; EC 1.6.5.9]
* CHLNCDRAFT_143930: hypothetical protein [K03885; EC 1.6.5.9]
* CHLNCDRAFT_58189: hypothetical protein [K03885; EC 1.6.5.9]
* CHLNCDRAFT_59165: hypothetical protein [K03885; EC 1.6.5.9]
* CHLNCDRAFT_143905: hypothetical protein [K03937]
* CHLNCDRAFT_26482: hypothetical protein [K03938]
* CHLNCDRAFT_137950: hypothetical protein [K03939]
* CHLNCDRAFT_139713: hypothetical protein [K03945]
* CHLNCDRAFT_31601: hypothetical protein [K03946]
* CHLNCDRAFT_136424: hypothetical protein [K03949]
* CHLNCDRAFT_138486: hypothetical protein [K03950]
* CHLNCDRAFT_23947: hypothetical protein [K03952]
* CHLNCDRAFT_34039: hypothetical protein [K03953]
* CHLNCDRAFT_59568: hypothetical protein [K03955]
* CHLNCDRAFT_22735: hypothetical protein [K03959]
* CHLNCDRAFT_24590: hypothetical protein [K03965]
* CHLNCDRAFT_137153: hypothetical protein [K03966]
* CHLNCDRAFT_34727: hypothetical protein [K05290]
* CHLNCDRAFT_142327: hypothetical protein [K05292]
* CHLNCDRAFT_139528: hypothetical protein [K05535; EC 2.4.1.-]
* CHLNCDRAFT_30572: hypothetical protein [K08738]
* CHLNCDRAFT_141328: hypothetical protein [K08901]
* CHLNCDRAFT_59045: hypothetical protein [K08902]
* CHLNCDRAFT_19726: hypothetical protein [K08903]
* CHLNCDRAFT_17921: hypothetical protein [K08906]
* CHLNCDRAFT_28519: hypothetical protein [K08906]
* CHLNCDRAFT_35848: hypothetical protein [K08907]
* CHLNCDRAFT_134943: hypothetical protein [K08908]
* CHLNCDRAFT_36644: hypothetical protein [K08909]
* CHLNCDRAFT_29899: hypothetical protein [K08910]
* CHLNCDRAFT_32710: hypothetical protein [K08910]
* CHLNCDRAFT_50418: hypothetical protein [K08910]
* CHLNCDRAFT_59626: hypothetical protein [K08910]
* CHLNCDRAFT_24450: hypothetical protein [K08911]
* CHLNCDRAFT_137219: hypothetical protein [K08912]
* CHLNCDRAFT_59709: hypothetical protein [K08912]
* CHLNCDRAFT_59790: hypothetical protein [K08912]
* CHLNCDRAFT_32733: hypothetical protein [K08913]
* CHLNCDRAFT_56227: hypothetical protein [K08913]
* CHLNCDRAFT_59584: hypothetical protein [K08913]
* CHLNCDRAFT_56266: hypothetical protein [K08915]
* CHLNCDRAFT_35818: hypothetical protein [K08916]
* CHLNCDRAFT_48812: hypothetical protein [K10256; EC 1.14.19.6, 1.14.19.22]
* CHLNCDRAFT_137369: hypothetical protein [K11352]
* CHLNCDRAFT_59533: hypothetical protein [K11353]
* CHLNCDRAFT_34387: hypothetical protein [K14172]
* CHLNCDRAFT_14460: hypothetical protein [K14332]
* CHLNCDRAFT_144204: hypothetical protein [K14413; EC 2.4.1.-]
* CHLNCDRAFT_144725: hypothetical protein [K15889; EC 3.1.1.-]

## Modules complete in this genome
* Tocopherol/tocotorienol biosynthesis, homogentisate + phytyl/geranylgeranyl-PP => tocopherol/tocotorienol (M00112)
* Valine/isoleucine biosynthesis, pyruvate => valine / 2-oxobutanoate => isoleucine (M00019)
* Serine biosynthesis, glycerate-3P => serine (M00020)
* Cysteine biosynthesis, serine => cysteine (M00021)
* Tryptophan biosynthesis, chorismate => tryptophan (M00023)
* C10-C20 isoprenoid biosynthesis, bacteria (M00364)
* C10-C20 isoprenoid biosynthesis, plants (M00366)
* Histidine biosynthesis, PRPP => histidine (M00026)
* Ornithine biosynthesis, glutamate => ornithine (M00028)
* Pyrimidine degradation, uracil => beta-alanine, thymine => 3-aminoisobutanoate (M00046)
* Pyrimidine ribonucleotide biosynthesis, UMP => UDP/UTP,CDP/CTP (M00052)
* Deoxyribonucleotide biosynthesis, ADP/GDP/CDP/UDP => dATP/dGTP/dCTP/dUTP (M00053)
* Tyrosine biosynthesis, chorismate => arogenate => tyrosine (M00040)
* beta-Oxidation, acyl-CoA synthesis (M00086)
* NADH:ubiquinone oxidoreductase, mitochondria (M00142)
* NADH dehydrogenase (ubiquinone) Fe-S protein/flavoprotein complex, mitochondria (M00143)
* Glycolysis, core module involving three-carbon compounds (M00002)
* Gluconeogenesis, oxaloacetate => fructose-6P (M00003)
* PRPP biosynthesis, ribose-5P => PRPP (M00005)
* Glycolysis (Embden-Meyerhof pathway), glucose => pyruvate (M00001)
* Glutathione biosynthesis, glutamate => glutathione (M00118)
* Fatty acid elongation in endoplasmic reticulum (M00415)
* Pentose phosphate pathway, non-oxidative phase, fructose-6P => ribose-5P (M00007)
* Proline biosynthesis, glutamate => proline (M00015)
* Methionine biosynthesis, aspartate => homoserine => methionine (M00017)
* Threonine biosynthesis, aspartate => homoserine => threonine (M00018)
* Heme biosynthesis, plants and bacteria, glutamate => heme (M00121)
* Biotin biosynthesis, pimeloyl-ACP/CoA => biotin (M00123)
* C5 isoprenoid biosynthesis, non-mevalonate pathway (M00096)
* Lycopene biosynthesis, geranylgeranyl-PP => lycopene (M00097)
* Acylglycerol degradation (M00098)
* Sphingosine biosynthesis (M00099)
* Sphingosine degradation (M00100)
* C4-dicarboxylic acid cycle, NADP - malic enzyme type (M00172)
* Propanoyl-CoA metabolism, propanoyl-CoA => succinyl-CoA (M00741)
* Cytochrome bc1 complex respiratory unit (M00151)
* UDP-Glc biosynthesis, Glc => UDP-Glc (M00549)
* Assimilatory nitrate reduction, nitrate => ammonia (M00531)
* N-glycosylation by oligosaccharyltransferase (M00072)
* N-glycan precursor trimming (M00073)
* Isoleucine biosynthesis, threonine => 2-oxobutanoate => isoleucine (M00570)
* F-type ATPase, prokaryotes and chloroplasts (M00157)
* Fatty acid biosynthesis, initiation (M00082)
* Fatty acid biosynthesis, elongation (M00083)
* Photosystem II (M00161)
* CAM (Crassulacean acid metabolism), dark (M00168)
* Pyruvate oxidation, pyruvate => acetyl-CoA (M00307)
* beta-Oxidation (M00087)
* Phosphatidylethanolamine (PE) biosynthesis, ethanolamine => PE (M00092)
* Ceramide biosynthesis (M00094)
* Photosystem I (M00163)
* Reductive pentose phosphate cycle (Calvin cycle) (M00165)
* CAM (Crassulacean acid metabolism), light (M00169)
* Arginine biosynthesis, ornithine => arginine (M00844)
* Glycogen biosynthesis, glucose-1P => glycogen/starch (M00854)
* Lipoic acid biosynthesis, plants and bacteria, octanoyl-ACP => dihydrolipoyl-E2/H (M00881)
* UDP-GlcNAc biosynthesis, eukaryotes, Fru-6P => UDP-GlcNAc (M00892)
* Pyrimidine deoxyribonucleotide biosynthesis, UDP => dTTP (M00938)
* Proline degradation, proline => glutamate (M00970)
* Proline metabolism (M00972)
* Plastoquinone biosynthesis, homogentisate + solanesyl-PP => plastoquinol (M00933)
* Pyridoxal phosphate biosynthesis, R5P + glyceraldehyde-3P + glutamine => pyridoxal-P (M00916)
* Thiamine salvage pathway, HMP/HET => TMP (M00899)
* UDP-L-Ara biosynthesis, L-Ala => UDP-L-Ala (M00998)
* Lutein biosynthesis, plants, lycopene => lutein (M01040)
* Sulfoquinovosyldiacylglycerol (SQDG) biosynthesis, glucose-1P => SQDG (M01048)
* UDP-L-Rha biosynthesis, UDP-Glc => UDP-L-Rha (M01021)
* UDP-Galf biosynthesis, UDP-Glc => UDP-Galf (M01004)
* Xanthophyll cycle (M01046)
* Zeaxanthin biosynthesis, lycopene => beta-carotene => zeaxanthin (M01045)

## Related pathways
* Glycolysis / Gluconeogenesis; Citrate cycle (TCA cycle); Pentose phosphate pathway; Pentose and glucuronate interconversions; Fructose and mannose metabolism; Galactose metabolism; Ascorbate and aldarate metabolism; Fatty acid biosynthesis; Fatty acid elongation; Fatty acid degradation; Cutin, suberine and wax biosynthesis; Steroid biosynthesis; Ubiquinone and other terpenoid-quinone biosynthesis; Oxidative phosphorylation; Photosynthesis; Photosynthesis - antenna proteins; Arginine biosynthesis; Purine metabolism; Caffeine metabolism; Pyrimidine metabolism; Alanine, aspartate and glutamate metabolism; Glycine, serine and threonine metabolism; Monobactam biosynthesis; Cysteine and methionine metabolism; Valine, leucine and isoleucine degradation; Valine, leucine and isoleucine biosynthesis; Lysine biosynthesis; Lysine degradation; Arginine and proline metabolism; Histidine metabolism; Tyrosine metabolism; Phenylalanine metabolism; Tryptophan metabolism; Phenylalanine, tyrosine and tryptophan biosynthesis; beta-Alanine metabolism; Taurine and hypotaurine metabolism; Phosphonate and phosphinate metabolism; Selenocompound metabolism; Cyanoamino acid metabolism; D-Amino acid metabolism; Glutathione metabolism; Starch and sucrose metabolism; N-Glycan biosynthesis; Other glycan degradation; Various types of N-glycan biosynthesis; Other types of O-glycan biosynthesis; Amino sugar and nucleotide sugar metabolism; Polyketide sugar unit biosynthesis; Glycosaminoglycan degradation; Exopolysaccharide biosynthesis; Glycerolipid metabolism; Inositol phosphate metabolism; Glycosylphosphatidylinositol (GPI)-anchor biosynthesis; Glycerophospholipid metabolism; Ether lipid metabolism; Arachidonic acid metabolism; alpha-Linolenic acid metabolism; Sphingolipid metabolism; Glycosphingolipid biosynthesis - globo and isoglobo series; Glycosphingolipid biosynthesis - ganglio series; Pyruvate metabolism; Glyoxylate and dicarboxylate metabolism; Propanoate metabolism; Butanoate metabolism; C5-Branched dibasic acid metabolism; One carbon pool by folate; Carbon fixation by Calvin cycle; Thiamine metabolism; Riboflavin metabolism; Vitamin B6 metabolism; Nicotinate and nicotinamide metabolism; Pantothenate and CoA biosynthesis; Biotin metabolism; Lipoic acid metabolism; Folate biosynthesis; Porphyrin metabolism; Terpenoid backbone biosynthesis; Carotenoid biosynthesis; Sesquiterpenoid and triterpenoid biosynthesis; Nitrogen metabolism; Sulfur metabolism; Phenylpropanoid biosynthesis; Isoquinoline alkaloid biosynthesis; Tropane, piperidine and pyridine alkaloid biosynthesis; Glucosinolate biosynthesis; Biosynthesis of various plant secondary metabolites; Biosynthesis of unsaturated fatty acids
